Pentose phosphate pathway in Coprococcus nov ERR1203948
Subsystem of AGORA2 Coprococcus nov ERR1203948, a genome-scale metabolic model of Coprococcus nov ERR1203948, version 2.01. It holds 16 reactions and 18 genes.

1. Deoxyribokinase, EC 2.7.1.15
   ATP + 2-deoxy-D-ribose => 2-deoxy-D-ribose 5-phosphate(2-) + ADP + proton  (cytosol)
   Genes: ERR1203948.contigs.RAST.CDS.649
   Rhea 30874; KEGG R02750; MetaNetX MNXR97781

2. 2-Deoxy-D-Ribose 1-Phosphate 1, 5-Phosphomutase Ec:5.4.2.7
   2-Deoxy-D-ribose 1-phosphate <=> 2-deoxy-D-ribose 5-phosphate(2-)  (cytosol)
   Genes: ERR1203948.contigs.RAST.CDS.2915
   MetaNetX MNXR4396

3. 2-dehydro-3-deoxy-D-gluconate-6-phosphate, EC 4.1.2.14
   2-Dehydro-3-deoxy-D-gluconate 6-phosphate <=> Glyceraldehyde 3-phosphate + Pyruvate  (cytosol)
   Genes: (ERR1203948.contigs.RAST.CDS.2625 or ERR1203948.contigs.RAST.CDS.1436) and (ERR1203948.contigs.RAST.CDS.2625 or ERR1203948.contigs.RAST.CDS.1436)
   MetaNetX MNXR55318

4. Transaldolase, EC 2.2.1.2
   Glyceraldehyde 3-phosphate + Sedoheptulose 7-phosphate <=> D-Erythrose 4-phosphate + D-Fructose 6-phosphate  (cytosol)
   Genes: ERR1203948.contigs.RAST.CDS.911
   KEGG R01827; MetaNetX MNXR104715

5. Sedoheptulose 1,7-bisphosphate D-glyceraldehyde-3-phosphate-lyase, EC 4.1.2.13
   Sedoheptulose 1,7-bisphosphate <=> Dihydroxyacetone phosphate + D-Erythrose 4-phosphate  (cytosol)
   Genes: ERR1203948.contigs.RAST.CDS.1418
   MetaNetX MNXR2186

6. Transketolase, EC 2.2.1.1
   D-Erythrose 4-phosphate + D-xylulose 5-phosphate(2-) <=> D-Fructose 6-phosphate + Glyceraldehyde 3-phosphate  (cytosol)
   Genes: ERR1203948.contigs.RAST.CDS.909 or ERR1203948.contigs.RAST.CDS.910
   KEGG R01830; MetaNetX MNXR104869

7. Transketolase, EC 2.2.1.1
   alpha-D-Ribose 5-phosphate + D-xylulose 5-phosphate(2-) <=> Glyceraldehyde 3-phosphate + Sedoheptulose 7-phosphate  (cytosol)
   Genes: ERR1203948.contigs.RAST.CDS.909 or ERR1203948.contigs.RAST.CDS.910
   MetaNetX MNXR104868

8. ATPSedoheptulose 7-phosphate 1-phosphotransferase, EC 2.7.1.11
   ATP + Sedoheptulose 7-phosphate => ADP + proton + Sedoheptulose 1,7-bisphosphate  (cytosol)
   Genes: ERR1203948.contigs.RAST.CDS.2071 or ERR1203948.contigs.RAST.CDS.1174 or ERR1203948.contigs.RAST.CDS.916
   MetaNetX MNXR4174

9. Phosphopentomutase, EC 5.4.2.-, 5.4.2.2, 5.4.2.7
   alpha-D-Ribose 1-phosphate <=> alpha-D-Ribose 5-phosphate  (cytosol)
   Genes: ERR1203948.contigs.RAST.CDS.2915
   MetaNetX MNXR103115

10. Phosphoribosylpyrophosphate Synthetase, EC 2.7.6.1
   ATP + alpha-D-Ribose 5-phosphate <=> AMP + proton + 5-Phospho-alpha-D-ribose 1-diphosphate  (cytosol)
   Genes: ERR1203948.contigs.RAST.CDS.2052 or ERR1203948.contigs.RAST.CDS.119
   MetaNetX MNXR103215

11. Ribokinase, EC 2.7.1.15
   ATP + D-ribose => ADP + proton + alpha-D-Ribose 5-phosphate  (cytosol)
   Genes: ERR1203948.contigs.RAST.CDS.649
   MetaNetX MNXR103431

12. D-Ribulokinase, EC 2.7.1.47
   ATP + D-ribulose => ADP + proton + D-ribulose 5-phosphate(2-)  (cytosol)
   Genes: ERR1203948.contigs.RAST.CDS.1465 or ERR1203948.contigs.RAST.CDS.1466

13. Ribulose 5-Phosphate 3-Epimerase, EC 5.1.3.1
   D-ribulose 5-phosphate(2-) <=> D-xylulose 5-phosphate(2-)  (cytosol)
   Genes: ERR1203948.contigs.RAST.CDS.2650
   KEGG R01529; MetaNetX MNXR104083

14. D-Xylulose 5-phosphate D-glyceraldehyde-3-phosphate-lyase, EC 4.1.2.22
   hydrogenphosphate + D-xylulose 5-phosphate(2-) => Acetyl phosphate + Glyceraldehyde 3-phosphate + Water  (cytosol)
   Genes: ERR1203948.contigs.RAST.CDS.1877
   MetaNetX MNXR79509

15. L-ribulokinase (L-ribulose), EC 2.7.1.16
   ATP + L-Ribulose => ADP + proton + L-Ribulose 5-phosphate  (cytosol)
   Genes: ERR1203948.contigs.RAST.CDS.1465 or ERR1203948.contigs.RAST.CDS.1466
   MetaNetX MNXR5448

16. Xylulokinase, EC 2.7.1.17
   ATP + D-xylulose => ADP + proton + D-xylulose 5-phosphate(2-)  (cytosol)
   Genes: ERR1203948.contigs.RAST.CDS.2764
   KEGG R01639; MetaNetX MNXR105255

Genes: ERR1203948.contigs.RAST.CDS.649, ERR1203948.contigs.RAST.CDS.2625, ERR1203948.contigs.RAST.CDS.1436, ERR1203948.contigs.RAST.CDS.1418, ERR1203948.contigs.RAST.CDS.2071, ERR1203948.contigs.RAST.CDS.1174, ERR1203948.contigs.RAST.CDS.916, ERR1203948.contigs.RAST.CDS.2915, ERR1203948.contigs.RAST.CDS.2052, ERR1203948.contigs.RAST.CDS.119, ERR1203948.contigs.RAST.CDS.1465, ERR1203948.contigs.RAST.CDS.1466, ERR1203948.contigs.RAST.CDS.2650, ERR1203948.contigs.RAST.CDS.911, ERR1203948.contigs.RAST.CDS.909, ERR1203948.contigs.RAST.CDS.910, ERR1203948.contigs.RAST.CDS.1877, ERR1203948.contigs.RAST.CDS.2764